# Metabolic pathways - Thermaerobacillus caldiproteolyticus (part 1 of 8)
KEGG pathway acai01100
Organism: Thermaerobacillus caldiproteolyticus (Prokaryotes > Bacteria > Bacilli > Thermaerobacillus)
The steps and any description are KEGG's general ones. This genome's genes are matched to them by orthology.
Class: Pathway map

Fatty acid biosynthesis, elongation (module M00083, complete in this genome):
1. Acetyl-[acyl-carrier protein] + Malonyl-[acyl-carrier protein] <=> Acetoacetyl-[acp]. Acetyl-[acyl-carrier protein] + Malonyl-[acyl-carrier protein] <=> Acetoacetyl-[acp] + CO2 + Acyl-carrier protein (R04355, EC 2.3.1.179). Catalysed by 3-oxoacyl-[acyl-carrier-protein] synthase II: fabF (ISX45_01520).
2. Acetoacetyl-[acp] <=> (3R)-3-Hydroxybutanoyl-[acyl-carrier protein]. (3R)-3-Hydroxybutanoyl-[acyl-carrier protein] + NADP+ <=> Acetoacetyl-[acp] + NADPH + H+ (R04533, EC 1.1.1.100). Catalysed by 3-oxoacyl-[acyl-carrier protein] reductase: ISX45_02310, fabG (ISX45_03210), ISX45_03715, ISX45_06545, ISX45_08010, ISX45_08535, ISX45_12065, ISX45_14170.
3. (3R)-3-Hydroxybutanoyl-[acyl-carrier protein] <=> But-2-enoyl-[acyl-carrier protein]. (3R)-3-Hydroxybutanoyl-[acyl-carrier protein] <=> But-2-enoyl-[acyl-carrier protein] + H2O (R04428, EC 4.2.1.59). Catalysed by 3-hydroxyacyl-[acyl-carrier-protein] dehydratase: fabZ (ISX45_14760).
4. But-2-enoyl-[acyl-carrier protein] <=> Butyryl-[acp]. Butyryl-[acp] + NAD+ <=> But-2-enoyl-[acyl-carrier protein] + NADH + H+ (R04429, EC 1.3.1.9). Catalysed by enoyl-[acyl-carrier protein] reductase I: fabI (ISX45_01665); enoyl-[acyl-carrier protein] reductase II: ISX45_08245. Alternatively: Butyryl-[acp] + NADP+ <=> But-2-enoyl-[acyl-carrier protein] + NADPH + H+ (R04430, EC 1.3.1.10, 1.3.1.104). Catalysed by enoyl-[acyl-carrier protein] reductase I: fabI; enoyl-[acyl-carrier protein] reductase III: fabL (ISX45_18400).
5. Butyryl-[acp] + Malonyl-[acyl-carrier protein] <=> 3-Oxohexanoyl-[acp]. Butyryl-[acp] + Malonyl-[acyl-carrier protein] <=> 3-Oxohexanoyl-[acp] + CO2 + Acyl-carrier protein (R04952, EC 2.3.1.179). Catalysed by 3-oxoacyl-[acyl-carrier-protein] synthase II: fabF.
6. 3-Oxohexanoyl-[acp] <=> (3R)-3-Hydroxyhexanoyl-[acyl-carrier protein]. (3R)-3-Hydroxyhexanoyl-[acyl-carrier protein] + NADP+ <=> 3-Oxohexanoyl-[acp] + NADPH + H+ (R04953, EC 1.1.1.100). Catalysed by 3-oxoacyl-[acyl-carrier protein] reductase: ISX45_02310, fabG, ISX45_03715, ISX45_06545, ISX45_08010, ISX45_08535, ISX45_12065, ISX45_14170.
7. (3R)-3-Hydroxyhexanoyl-[acyl-carrier protein] <=> trans-Hex-2-enoyl-[acp]. (3R)-3-Hydroxyhexanoyl-[acyl-carrier protein] <=> trans-Hex-2-enoyl-[acp] + H2O (R04954, EC 4.2.1.59). Catalysed by 3-hydroxyacyl-[acyl-carrier-protein] dehydratase: fabZ.
8. trans-Hex-2-enoyl-[acp] <=> Hexanoyl-[acp]. Hexanoyl-[acp] + NAD+ <=> trans-Hex-2-enoyl-[acp] + NADH + H+ (R04955, EC 1.3.1.9). Catalysed by enoyl-[acyl-carrier protein] reductase I: fabI; enoyl-[acyl-carrier protein] reductase II: ISX45_08245. Alternatively: Hexanoyl-[acp] + NADP+ <=> trans-Hex-2-enoyl-[acp] + NADPH + H+ (R04956, EC 1.3.1.10, 1.3.1.104). Catalysed by enoyl-[acyl-carrier protein] reductase I: fabI; enoyl-[acyl-carrier protein] reductase III: fabL.
9. Hexanoyl-[acp] + Malonyl-[acyl-carrier protein] <=> 3-Oxooctanoyl-[acp]. Hexanoyl-[acp] + Malonyl-[acyl-carrier protein] <=> 3-Oxooctanoyl-[acp] + CO2 + Acyl-carrier protein (R04957, EC 2.3.1.179). Catalysed by 3-oxoacyl-[acyl-carrier-protein] synthase II: fabF.
10. 3-Oxooctanoyl-[acp] <=> (3R)-3-Hydroxyoctanoyl-[acyl-carrier protein]. (3R)-3-Hydroxyoctanoyl-[acyl-carrier protein] + NADP+ <=> 3-Oxooctanoyl-[acp] + NADPH + H+ (R04536, EC 1.1.1.100). Catalysed by 3-oxoacyl-[acyl-carrier protein] reductase: ISX45_02310, fabG, ISX45_03715, ISX45_06545, ISX45_08010, ISX45_08535, ISX45_12065, ISX45_14170.
11. (3R)-3-Hydroxyoctanoyl-[acyl-carrier protein] <=> trans-Oct-2-enoyl-[acp]. (3R)-3-Hydroxyoctanoyl-[acyl-carrier protein] <=> trans-Oct-2-enoyl-[acp] + H2O (R04537, EC 4.2.1.59). Catalysed by 3-hydroxyacyl-[acyl-carrier-protein] dehydratase: fabZ.
12. trans-Oct-2-enoyl-[acp] <=> Octanoyl-[acp]. Octanoyl-[acp] + NAD+ <=> trans-Oct-2-enoyl-[acp] + NADH + H+ (R04958, EC 1.3.1.9). Catalysed by enoyl-[acyl-carrier protein] reductase I: fabI; enoyl-[acyl-carrier protein] reductase II: ISX45_08245. Alternatively: Octanoyl-[acp] + NADP+ <=> trans-Oct-2-enoyl-[acp] + NADPH + H+ (R04959, EC 1.3.1.10, 1.3.1.104). Catalysed by enoyl-[acyl-carrier protein] reductase I: fabI; enoyl-[acyl-carrier protein] reductase III: fabL.
13. Octanoyl-[acp] + Malonyl-[acyl-carrier protein] <=> 3-Oxodecanoyl-[acp]. Octanoyl-[acp] + Malonyl-[acyl-carrier protein] <=> 3-Oxodecanoyl-[acp] + CO2 + Acyl-carrier protein (R04960, EC 2.3.1.179). Catalysed by 3-oxoacyl-[acyl-carrier-protein] synthase II: fabF.
14. 3-Oxodecanoyl-[acp] <=> (3R)-3-Hydroxydecanoyl-[acyl-carrier protein]. (3R)-3-Hydroxydecanoyl-[acyl-carrier protein] + NADP+ <=> 3-Oxodecanoyl-[acp] + NADPH (R04534, EC 1.1.1.100). Catalysed by 3-oxoacyl-[acyl-carrier protein] reductase: ISX45_02310, fabG, ISX45_03715, ISX45_06545, ISX45_08010, ISX45_08535, ISX45_12065, ISX45_14170.
15. (3R)-3-Hydroxydecanoyl-[acyl-carrier protein] <=> trans-Dec-2-enoyl-[acp]. (3R)-3-Hydroxydecanoyl-[acyl-carrier protein] <=> trans-Dec-2-enoyl-[acp] + H2O (R04535, EC 4.2.1.59). Catalysed by 3-hydroxyacyl-[acyl-carrier-protein] dehydratase: fabZ.
16. trans-Dec-2-enoyl-[acp] <=> Decanoyl-[acp]. Decanoyl-[acp] + NAD+ <=> trans-Dec-2-enoyl-[acp] + NADH + H+ (R04961, EC 1.3.1.9). Catalysed by enoyl-[acyl-carrier protein] reductase I: fabI; enoyl-[acyl-carrier protein] reductase II: ISX45_08245. Alternatively: Decanoyl-[acp] + NADP+ <=> trans-Dec-2-enoyl-[acp] + NADPH + H+ (R04962, EC 1.3.1.10, 1.3.1.104). Catalysed by enoyl-[acyl-carrier protein] reductase I: fabI; enoyl-[acyl-carrier protein] reductase III: fabL.
17. Decanoyl-[acp] + Malonyl-[acyl-carrier protein] <=> 3-Oxododecanoyl-[acp]. Decanoyl-[acp] + Malonyl-[acyl-carrier protein] <=> 3-Oxododecanoyl-[acp] + CO2 + Acyl-carrier protein (R04963, EC 2.3.1.179). Catalysed by 3-oxoacyl-[acyl-carrier-protein] synthase II: fabF.
18. 3-Oxododecanoyl-[acp] <=> (3R)-3-Hydroxydodecanoyl-[acyl-carrier protein]. (3R)-3-Hydroxydodecanoyl-[acyl-carrier protein] + NADP+ <=> 3-Oxododecanoyl-[acp] + NADPH + H+ (R04964, EC 1.1.1.100). Catalysed by 3-oxoacyl-[acyl-carrier protein] reductase: ISX45_02310, fabG, ISX45_03715, ISX45_06545, ISX45_08010, ISX45_08535, ISX45_12065, ISX45_14170.
19. (3R)-3-Hydroxydodecanoyl-[acyl-carrier protein] <=> trans-Dodec-2-enoyl-[acp]. (3R)-3-Hydroxydodecanoyl-[acyl-carrier protein] <=> trans-Dodec-2-enoyl-[acp] + H2O (R04965, EC 4.2.1.59). Catalysed by 3-hydroxyacyl-[acyl-carrier-protein] dehydratase: fabZ.
20. trans-Dodec-2-enoyl-[acp] <=> Dodecanoyl-[acyl-carrier protein]. Dodecanoyl-[acyl-carrier protein] + NAD+ <=> trans-Dodec-2-enoyl-[acp] + NADH + H+ (R04724, EC 1.3.1.9). Catalysed by enoyl-[acyl-carrier protein] reductase I: fabI; enoyl-[acyl-carrier protein] reductase II: ISX45_08245. Alternatively: Dodecanoyl-[acyl-carrier protein] + NADP+ <=> trans-Dodec-2-enoyl-[acp] + NADPH + H+ (R04725, EC 1.3.1.10, 1.3.1.104). Catalysed by enoyl-[acyl-carrier protein] reductase I: fabI; enoyl-[acyl-carrier protein] reductase III: fabL.
21. Dodecanoyl-[acyl-carrier protein] + Malonyl-[acyl-carrier protein] <=> 3-Oxotetradecanoyl-[acp]. Dodecanoyl-[acyl-carrier protein] + Malonyl-[acyl-carrier protein] <=> 3-Oxotetradecanoyl-[acp] + CO2 + Acyl-carrier protein (R04726, EC 2.3.1.179). Catalysed by 3-oxoacyl-[acyl-carrier-protein] synthase II: fabF.
22. 3-Oxotetradecanoyl-[acp] <=> (3R)-3-Hydroxytetradecanoyl-[acyl-carrier protein]. (3R)-3-Hydroxytetradecanoyl-[acyl-carrier protein] + NADP+ <=> 3-Oxotetradecanoyl-[acp] + NADPH + H+ (R04566, EC 1.1.1.100). Catalysed by 3-oxoacyl-[acyl-carrier protein] reductase: ISX45_02310, fabG, ISX45_03715, ISX45_06545, ISX45_08010, ISX45_08535, ISX45_12065, ISX45_14170.
23. (3R)-3-Hydroxytetradecanoyl-[acyl-carrier protein] <=> trans-Tetradec-2-enoyl-[acp]. (3R)-3-Hydroxytetradecanoyl-[acyl-carrier protein] <=> trans-Tetradec-2-enoyl-[acp] + H2O (R04568, EC 4.2.1.59). Catalysed by 3-hydroxyacyl-[acyl-carrier-protein] dehydratase: fabZ.
24. trans-Tetradec-2-enoyl-[acp] <=> Tetradecanoyl-[acp]. Tetradecanoyl-[acp] + NAD+ <=> trans-Tetradec-2-enoyl-[acp] + NADH + H+ (R04966, EC 1.3.1.9). Catalysed by enoyl-[acyl-carrier protein] reductase I: fabI; enoyl-[acyl-carrier protein] reductase II: ISX45_08245. Alternatively: Tetradecanoyl-[acp] + NADP+ <=> trans-Tetradec-2-enoyl-[acp] + NADPH + H+ (R04967, EC 1.3.1.10, 1.3.1.104). Catalysed by enoyl-[acyl-carrier protein] reductase I: fabI; enoyl-[acyl-carrier protein] reductase III: fabL.
25. Tetradecanoyl-[acp] + Malonyl-[acyl-carrier protein] <=> 3-Oxohexadecanoyl-[acp]. Tetradecanoyl-[acp] + Malonyl-[acyl-carrier protein] <=> 3-Oxohexadecanoyl-[acp] + CO2 + Acyl-carrier protein (R04968, EC 2.3.1.179). Catalysed by 3-oxoacyl-[acyl-carrier-protein] synthase II: fabF.
26. 3-Oxohexadecanoyl-[acp] <=> (3R)-3-Hydroxypalmitoyl-[acyl-carrier protein]. (3R)-3-Hydroxypalmitoyl-[acyl-carrier protein] + NADP+ <=> 3-Oxohexadecanoyl-[acp] + NADPH + H+ (R04543, EC 1.1.1.100). Catalysed by 3-oxoacyl-[acyl-carrier protein] reductase: ISX45_02310, fabG, ISX45_03715, ISX45_06545, ISX45_08010, ISX45_08535, ISX45_12065, ISX45_14170.
27. (3R)-3-Hydroxypalmitoyl-[acyl-carrier protein] <=> trans-Hexadec-2-enoyl-[acp]. (3R)-3-Hydroxypalmitoyl-[acyl-carrier protein] <=> trans-Hexadec-2-enoyl-[acp] + H2O (R04544, EC 4.2.1.59). Catalysed by 3-hydroxyacyl-[acyl-carrier-protein] dehydratase: fabZ.
28. trans-Hexadec-2-enoyl-[acp] <=> Hexadecanoyl-[acp]. Hexadecanoyl-[acp] + NAD+ <=> trans-Hexadec-2-enoyl-[acp] + NADH + H+ (R04969, EC 1.3.1.9). Catalysed by enoyl-[acyl-carrier protein] reductase I: fabI; enoyl-[acyl-carrier protein] reductase II: ISX45_08245. Alternatively: Hexadecanoyl-[acp] + NADP+ <=> trans-Hexadec-2-enoyl-[acp] + NADPH + H+ (R04970, EC 1.3.1.10, 1.3.1.104). Catalysed by enoyl-[acyl-carrier protein] reductase I: fabI; enoyl-[acyl-carrier protein] reductase III: fabL.

beta-Oxidation (module M00087, complete in this genome):
1. Palmitoyl-CoA <=> trans-Hexadec-2-enoyl-CoA. Palmitoyl-CoA + FAD <=> trans-Hexadec-2-enoyl-CoA + FADH2 (R01279, EC 1.3.8.7). Catalysed by acyl-CoA dehydrogenase: ISX45_02325, ISX45_03935, ISX45_06550.
2. trans-Hexadec-2-enoyl-CoA <=> (S)-3-Hydroxyhexadecanoyl-CoA. (S)-3-Hydroxyhexadecanoyl-CoA <=> trans-Hexadec-2-enoyl-CoA + H2O (R04738, EC 4.2.1.17). Catalysed by enoyl-CoA hydratase: ISX45_08285; enoyl-CoA hydratase: ISX45_11715.
3. (S)-3-Hydroxyhexadecanoyl-CoA <=> 3-Oxopalmitoyl-CoA. (S)-3-Hydroxyhexadecanoyl-CoA + NAD+ <=> 3-Oxopalmitoyl-CoA + NADH + H+ (R04737, EC 1.1.1.35). Catalysed by 3-hydroxyacyl-CoA dehydrogenase: ISX45_13445.
4. 3-Oxopalmitoyl-CoA <=> Tetradecanoyl-CoA + Acetyl-CoA. Tetradecanoyl-CoA + Acetyl-CoA <=> CoA + 3-Oxopalmitoyl-CoA (R03991, EC 2.3.1.16). Catalysed by acetyl-CoA acyltransferase: ISX45_03975, ISX45_13440.
5. Tetradecanoyl-CoA <=> trans-Tetradec-2-enoyl-CoA. Tetradecanoyl-CoA + FAD <=> trans-Tetradec-2-enoyl-CoA + FADH2 (R03990, EC 1.3.8.7). Catalysed by acyl-CoA dehydrogenase: ISX45_02325, ISX45_03935, ISX45_06550.
6. trans-Tetradec-2-enoyl-CoA <=> (S)-3-Hydroxytetradecanoyl-CoA. (S)-3-Hydroxytetradecanoyl-CoA <=> trans-Tetradec-2-enoyl-CoA + H2O (R04740, EC 4.2.1.17). Catalysed by enoyl-CoA hydratase: ISX45_08285; enoyl-CoA hydratase: ISX45_11715.
7. (S)-3-Hydroxytetradecanoyl-CoA <=> 3-Oxotetradecanoyl-CoA. (S)-3-Hydroxytetradecanoyl-CoA + NAD+ <=> 3-Oxotetradecanoyl-CoA + NADH (R04739, EC 1.1.1.35). Catalysed by 3-hydroxyacyl-CoA dehydrogenase: ISX45_13445.
8. 3-Oxotetradecanoyl-CoA <=> Lauroyl-CoA + Acetyl-CoA. Lauroyl-CoA + Acetyl-CoA <=> CoA + 3-Oxotetradecanoyl-CoA (R03858, EC 2.3.1.16). Catalysed by acetyl-CoA acyltransferase: ISX45_03975, ISX45_13440.
9. Lauroyl-CoA <=> 2-trans-Dodecenoyl-CoA. Lauroyl-CoA + FAD <=> 2-trans-Dodecenoyl-CoA + FADH2 (R03857, EC 1.3.8.7). Catalysed by acyl-CoA dehydrogenase: ISX45_02325, ISX45_03935, ISX45_06550.
10. 2-trans-Dodecenoyl-CoA <=> (S)-3-Hydroxydodecanoyl-CoA. (S)-3-Hydroxydodecanoyl-CoA <=> 2-trans-Dodecenoyl-CoA + H2O (R04170, EC 4.2.1.17). Catalysed by enoyl-CoA hydratase: ISX45_08285; enoyl-CoA hydratase: ISX45_11715.
11. (S)-3-Hydroxydodecanoyl-CoA <=> 3-Oxododecanoyl-CoA. (S)-3-Hydroxydodecanoyl-CoA + NAD+ <=> 3-Oxododecanoyl-CoA + NADH + H+ (R04741, EC 1.1.1.35). Catalysed by 3-hydroxyacyl-CoA dehydrogenase: ISX45_13445.
12. 3-Oxododecanoyl-CoA <=> Decanoyl-CoA + Acetyl-CoA. Decanoyl-CoA + Acetyl-CoA <=> CoA + 3-Oxododecanoyl-CoA (R04742, EC 2.3.1.16). Catalysed by acetyl-CoA acyltransferase: ISX45_03975, ISX45_13440.
13. Decanoyl-CoA <=> trans-Dec-2-enoyl-CoA. Decanoyl-CoA + FAD <=> trans-Dec-2-enoyl-CoA + FADH2 (R04754, EC 1.3.8.7). Catalysed by acyl-CoA dehydrogenase: ISX45_02325, ISX45_03935, ISX45_06550.
14. trans-Dec-2-enoyl-CoA <=> (S)-Hydroxydecanoyl-CoA. (S)-Hydroxydecanoyl-CoA <=> trans-Dec-2-enoyl-CoA + H2O (R04744, EC 4.2.1.17). Catalysed by enoyl-CoA hydratase: ISX45_08285; enoyl-CoA hydratase: ISX45_11715.
15. (S)-Hydroxydecanoyl-CoA <=> 3-Oxodecanoyl-CoA. (S)-Hydroxydecanoyl-CoA + NAD+ <=> 3-Oxodecanoyl-CoA + NADH + H+ (R04743, EC 1.1.1.35). Catalysed by 3-hydroxyacyl-CoA dehydrogenase: ISX45_13445.
16. 3-Oxodecanoyl-CoA <=> Octanoyl-CoA + Acetyl-CoA. Octanoyl-CoA + Acetyl-CoA <=> CoA + 3-Oxodecanoyl-CoA (R03778, EC 2.3.1.16). Catalysed by acetyl-CoA acyltransferase: ISX45_03975, ISX45_13440.
17. Octanoyl-CoA <=> trans-Oct-2-enoyl-CoA. Octanoyl-CoA + FAD <=> trans-Oct-2-enoyl-CoA + FADH2 (R03777, EC 1.3.8.7). Catalysed by acyl-CoA dehydrogenase: ISX45_02325, ISX45_03935, ISX45_06550.
18. trans-Oct-2-enoyl-CoA <=> (S)-3-Hydroxyoctanoyl-CoA. (S)-3-Hydroxyoctanoyl-CoA <=> trans-Oct-2-enoyl-CoA + H2O (R04746, EC 4.2.1.17). Catalysed by enoyl-CoA hydratase: ISX45_08285; enoyl-CoA hydratase: ISX45_11715.
19. (S)-3-Hydroxyoctanoyl-CoA <=> 3-Oxooctanoyl-CoA. (S)-3-Hydroxyoctanoyl-CoA + NAD+ <=> 3-Oxooctanoyl-CoA + NADH + H+ (R04745, EC 1.1.1.35). Catalysed by 3-hydroxyacyl-CoA dehydrogenase: ISX45_13445.
20. 3-Oxooctanoyl-CoA <=> Hexanoyl-CoA + Acetyl-CoA. Hexanoyl-CoA + Acetyl-CoA <=> CoA + 3-Oxooctanoyl-CoA (R04747, EC 2.3.1.16). Catalysed by acetyl-CoA acyltransferase: ISX45_03975, ISX45_13440.
21. Hexanoyl-CoA <=> trans-Hex-2-enoyl-CoA. Hexanoyl-CoA + FAD <=> trans-Hex-2-enoyl-CoA + FADH2 (R04751, EC 1.3.8.1, 1.3.8.7). Catalysed by butyryl-CoA dehydrogenase: ISX45_15080; acyl-CoA dehydrogenase: ISX45_02325, ISX45_03935, ISX45_06550.
22. trans-Hex-2-enoyl-CoA <=> (S)-Hydroxyhexanoyl-CoA. (S)-Hydroxyhexanoyl-CoA <=> trans-Hex-2-enoyl-CoA + H2O (R04749, EC 4.2.1.17). Catalysed by enoyl-CoA hydratase: ISX45_08285.
23. (S)-Hydroxyhexanoyl-CoA <=> 3-Oxohexanoyl-CoA. (S)-Hydroxyhexanoyl-CoA + NAD+ <=> 3-Oxohexanoyl-CoA + NADH + H+ (R04748, EC 1.1.1.35). Catalysed by 3-hydroxyacyl-CoA dehydrogenase: ISX45_13445.
24. 3-Oxohexanoyl-CoA <=> Butanoyl-CoA + Acetyl-CoA. Acetyl-CoA + Butanoyl-CoA <=> CoA + 3-Oxohexanoyl-CoA (R01177, EC 2.3.1.16, 2.3.1.9). Catalysed by acetyl-CoA C-acetyltransferase: ISX45_06530, ISX45_15095; acetyl-CoA acyltransferase: ISX45_03975, ISX45_13440.
25. Butanoyl-CoA <=> Crotonoyl-CoA. Butanoyl-CoA + FAD <=> FADH2 + Crotonoyl-CoA (R01175, EC 1.3.8.1, 1.3.8.7). Catalysed by butyryl-CoA dehydrogenase: ISX45_15080; acyl-CoA dehydrogenase: ISX45_02325, ISX45_03935, ISX45_06550.
26. Crotonoyl-CoA <=> (S)-3-Hydroxybutanoyl-CoA. (S)-3-Hydroxybutanoyl-CoA <=> Crotonoyl-CoA + H2O (R03026, EC 4.2.1.150, 4.2.1.17). Catalysed by enoyl-CoA hydratase: ISX45_08285; short-chain-enoyl-CoA hydratase: ISX45_06985, ISX45_08260; enoyl-CoA hydratase: ISX45_11715.
27. (S)-3-Hydroxybutanoyl-CoA <=> Acetoacetyl-CoA. (S)-3-Hydroxybutanoyl-CoA + NAD+ <=> Acetoacetyl-CoA + NADH + H+ (R01975, EC 1.1.1.35). Catalysed by 3-hydroxyacyl-CoA dehydrogenase: ISX45_13445.
28. Acetoacetyl-CoA <=> Acetyl-CoA. 2 Acetyl-CoA <=> CoA + Acetoacetyl-CoA (R00238, EC 2.3.1.16, 2.3.1.9). Catalysed by acetyl-CoA C-acetyltransferase: ISX45_06530, ISX45_15095; acetyl-CoA acyltransferase: ISX45_03975, ISX45_13440.

Citrate cycle (TCA cycle, Krebs cycle) (module M00009, complete in this genome):
1. Acetyl-CoA + Oxaloacetate <=> Citrate. Citrate + CoA <=> Acetyl-CoA + H2O + Oxaloacetate (R00351, EC 2.3.3.1, 2.3.3.5). Catalysed by citrate synthase: citZ (ISX45_11965).
2. Citrate <=> Isocitrate. Citrate <=> cis-Aconitate + H2O (R01325, EC 4.2.1.3). Catalysed by aconitate hydratase: acnA (ISX45_04130). Then: Isocitrate <=> cis-Aconitate + H2O (R01900, EC 4.2.1.3). Catalysed by aconitate hydratase: acnA. Alternatively: Citrate <=> Isocitrate (R01324, EC 4.2.1.3). Catalysed by aconitate hydratase: acnA.
3. Isocitrate <=> 2-Oxoglutarate. Isocitrate + NADP+ <=> Oxalosuccinate + NADPH + H+ (R01899, EC 1.1.1.42). Catalysed by isocitrate dehydrogenase: icd (ISX45_11960). Then: Oxalosuccinate <=> 2-Oxoglutarate + CO2 (R00268, EC 1.1.1.42). Catalysed by isocitrate dehydrogenase: icd. Alternatively: Isocitrate + NADP+ <=> 2-Oxoglutarate + CO2 + NADPH + H+ (R00267, EC 1.1.1.42). Catalysed by isocitrate dehydrogenase: icd.
4. 2-Oxoglutarate + Enzyme N6-(lipoyl)lysine => [Dihydrolipoyllysine-residue succinyltransferase] S-succinyldihydrolipoyllysine. 2-Oxoglutarate + Thiamin diphosphate <=> 3-Carboxy-1-hydroxypropyl-ThPP + CO2 (R00621, EC 1.2.4.2). Catalysed by 2-oxoglutarate dehydrogenase E1 component: ISX45_06475. Then: 3-Carboxy-1-hydroxypropyl-ThPP + Enzyme N6-(lipoyl)lysine <=> [Dihydrolipoyllysine-residue succinyltransferase] S-succinyldihydrolipoyllysine + Thiamin diphosphate (R03316, EC 1.2.4.2). Catalysed by 2-oxoglutarate dehydrogenase E1 component: ISX45_06475. Alternatively: 2-Oxoglutarate + Enzyme N6-(lipoyl)lysine <=> [Dihydrolipoyllysine-residue succinyltransferase] S-succinyldihydrolipoyllysine + CO2 (R01700, EC 1.2.4.2). Catalysed by 2-oxoglutarate dehydrogenase E1 component: ISX45_06475.
5. [Dihydrolipoyllysine-residue succinyltransferase] S-succinyldihydrolipoyllysine => Succinyl-CoA + Enzyme N6-(dihydrolipoyl)lysine. Succinyl-CoA + Enzyme N6-(dihydrolipoyl)lysine <=> CoA + [Dihydrolipoyllysine-residue succinyltransferase] S-succinyldihydrolipoyllysine (R02570, EC 2.3.1.61). Catalysed by 2-oxoglutarate dehydrogenase E2 component (dihydrolipoamide succinyltransferase): odhB (ISX45_06470).
6. Enzyme N6-(dihydrolipoyl)lysine <=> Enzyme N6-(lipoyl)lysine. Enzyme N6-(dihydrolipoyl)lysine + NAD+ <=> Enzyme N6-(lipoyl)lysine + NADH + H+ (R07618, EC 1.8.1.4). Catalysed by dihydrolipoyl dehydrogenase: lpdA (ISX45_02565), lpdA (ISX45_08195), lpdA (ISX45_09895).
  Alternative to steps 4-5: 2-Oxoglutarate <=> Succinyl-CoA. 2 Reduced ferredoxin + Succinyl-CoA + CO2 + 2 H+ <=> 2 Oxidized ferredoxin + 2-Oxoglutarate + CoA (R01197, EC 1.2.7.11, 1.2.7.3). Catalysed by 2-oxoglutarate/2-oxoacid ferredoxin oxidoreductase subunit alpha: ISX45_03775; 2-oxoglutarate/2-oxoacid ferredoxin oxidoreductase subunit beta: ISX45_03780.
7. Succinyl-CoA <=> Succinate. ATP + Succinate + CoA <=> ADP + Orthophosphate + Succinyl-CoA (R00405, EC 6.2.1.5). Catalysed by succinyl-CoA synthetase alpha subunit: sucD (ISX45_03305); succinyl-CoA synthetase beta subunit: sucC (ISX45_03300).
8. Succinate <=> Fumarate. Quinone + Succinate <=> Hydroquinone + Fumarate (R02164, EC 1.3.5.1). Catalysed by succinate dehydrogenase flavoprotein subunit: sdhA (ISX45_11610); succinate dehydrogenase iron-sulfur subunit: sdhB (ISX45_11605); succinate dehydrogenase cytochrome b subunit: ISX45_11615.
9. Fumarate <=> (S)-Malate. (S)-Malate <=> Fumarate + H2O (R01082, EC 4.2.1.2). Catalysed by fumarate hydratase, class I: ISX45_18160.
10. (S)-Malate <=> Oxaloacetate. (S)-Malate + NAD+ <=> Oxaloacetate + NADH + H+ (R00342, EC 1.1.1.37). Catalysed by malate dehydrogenase: mdh (ISX45_11955).

Tetrahydrofolate biosynthesis, GTP => THF (module M00126, complete in this genome):
1. GTP <=> Formamidopyrimidine nucleoside triphosphate. GTP + H2O <=> Formamidopyrimidine nucleoside triphosphate (R00428, EC 3.5.4.16). Catalysed by GTP cyclohydrolase IA: folE (ISX45_09050).
2. Formamidopyrimidine nucleoside triphosphate <=> 2,5-Diaminopyrimidine nucleoside triphosphate. Formamidopyrimidine nucleoside triphosphate + H2O <=> 2,5-Diaminopyrimidine nucleoside triphosphate + Formate (R05046, EC 3.5.4.16). Catalysed by GTP cyclohydrolase IA: folE.
3. 2,5-Diaminopyrimidine nucleoside triphosphate <=> 2,5-Diamino-6-(5'-triphosphoryl-3',4'-trihydroxy-2'-oxopentyl)-amino-4-oxopyrimidine (R05048, EC 3.5.4.16). Catalysed by GTP cyclohydrolase IA: folE.
4. 2,5-Diamino-6-(5'-triphosphoryl-3',4'-trihydroxy-2'-oxopentyl)-amino-4-oxopyrimidine <=> 7,8-Dihydroneopterin 3'-triphosphate. 7,8-Dihydroneopterin 3'-triphosphate + H2O <=> 2,5-Diamino-6-(5'-triphosphoryl-3',4'-trihydroxy-2'-oxopentyl)-amino-4-oxopyrimidine (R04639, EC 3.5.4.16). Catalysed by GTP cyclohydrolase IA: folE.
5. 7,8-Dihydroneopterin 3'-triphosphate <=> Dihydroneopterin phosphate. Reaction R04638. No gene is listed for this step.
6. Dihydroneopterin phosphate <=> 7,8-Dihydroneopterin. Reaction R04621. No gene is listed for this step.
  Alternative to steps 5-6: 7,8-Dihydroneopterin 3'-triphosphate <=> 7,8-Dihydroneopterin. 7,8-Dihydroneopterin 3'-triphosphate + 3 H2O <=> 7,8-Dihydroneopterin + 3 Orthophosphate (R04620, EC 3.1.3.1). Catalysed by alkaline phosphatase: ISX45_00215, ISX45_15435.
7. 7,8-Dihydroneopterin <=> 6-(Hydroxymethyl)-7,8-dihydropterin. 7,8-Dihydroneopterin <=> Glycolaldehyde + 6-(Hydroxymethyl)-7,8-dihydropterin (R03504, EC 4.1.2.25). Catalysed by 7,8-dihydroneopterin aldolase/epimerase/oxygenase: folB (ISX45_16065).
8. 6-(Hydroxymethyl)-7,8-dihydropterin <=> 6-Hydroxymethyl-7,8-dihydropterin diphosphate. ATP + 6-(Hydroxymethyl)-7,8-dihydropterin <=> AMP + 6-Hydroxymethyl-7,8-dihydropterin diphosphate (R03503, EC 2.7.6.3). Catalysed by 2-amino-4-hydroxy-6-hydroxymethyldihydropteridine diphosphokinase: folK (ISX45_16070).
9. From the product of step 7: 6-(Hydroxymethyl)-7,8-dihydropterin <=> Dihydropteroate. 6-(Hydroxymethyl)-7,8-dihydropterin + 4-Aminobenzoate <=> Dihydropteroate + H2O (R03066, EC 2.5.1.15). Catalysed by dihydropteroate synthase: folP (ISX45_16060).
10. From the product of step 8: 6-Hydroxymethyl-7,8-dihydropterin diphosphate <=> Dihydropteroate. 6-Hydroxymethyl-7,8-dihydropterin diphosphate + 4-Aminobenzoate <=> Diphosphate + Dihydropteroate (R03067, EC 2.5.1.15). Catalysed by dihydropteroate synthase: folP.
11. Dihydropteroate <=> Dihydrofolate. ATP + Dihydropteroate + L-Glutamate <=> ADP + Orthophosphate + Dihydrofolate (R02237, EC 6.3.2.12, 6.3.2.17). Catalysed by dihydrofolate synthase / folylpolyglutamate synthase: ISX45_11430.
12. Dihydrofolate <=> Tetrahydrofolate. Tetrahydrofolate + NAD+ <=> Dihydrofolate + NADH + H+ (R00936, EC 1.5.1.3). Catalysed by dihydrofolate reductase: ISX45_05765; dihydrofolate reductase (trimethoprim resistance protein): dfr_DGK (ISX45_00040). Alternatively: Tetrahydrofolate + NADP+ <=> Dihydrofolate + NADPH + H+ (R00939, EC 1.5.1.3). Catalysed by dihydrofolate reductase: ISX45_05765; dihydrofolate reductase (trimethoprim resistance protein): dfr_DGK.

Valine/isoleucine biosynthesis, pyruvate => valine / 2-oxobutanoate => isoleucine (module M00019, complete in this genome):
1. Pyruvate <=> (S)-2-Acetolactate. (S)-2-Acetolactate + CO2 <=> 2 Pyruvate (R00226, EC 2.2.1.6). Catalysed by acetolactate synthase I/II/III large subunit: ilvB (ISX45_11550); acetolactate synthase I/III small subunit: ilvN (ISX45_11545).
2. (S)-2-Acetolactate <=> 3-Hydroxy-3-methyl-2-oxobutanoic acid (R05071, EC 1.1.1.86). Catalysed by ketol-acid reductoisomerase: ilvC (ISX45_11540).
3. 3-Hydroxy-3-methyl-2-oxobutanoic acid => (R)-2,3-Dihydroxy-3-methylbutanoate. (R)-2,3-Dihydroxy-3-methylbutanoate + NADP+ <=> 3-Hydroxy-3-methyl-2-oxobutanoic acid + NADPH + H+ (R04440, EC 1.1.1.86). Catalysed by ketol-acid reductoisomerase: ilvC.
  Alternative to steps 2-3: (S)-2-Acetolactate => (R)-2,3-Dihydroxy-3-methylbutanoate. (R)-2,3-Dihydroxy-3-methylbutanoate + NADP+ <=> (S)-2-Acetolactate + NADPH + H+ (R04439, EC 1.1.1.86). Catalysed by ketol-acid reductoisomerase: ilvC.
4. (R)-2,3-Dihydroxy-3-methylbutanoate <=> 3-Methyl-2-oxobutanoic acid. (R)-2,3-Dihydroxy-3-methylbutanoate <=> 3-Methyl-2-oxobutanoic acid + H2O (R04441, EC 4.2.1.9). Catalysed by dihydroxy-acid dehydratase: ilvD (ISX45_08330).
5. 3-Methyl-2-oxobutanoic acid <=> L-Valine. L-Valine + 2-Oxoglutarate <=> 3-Methyl-2-oxobutanoic acid + L-Glutamate (R01214, EC 2.6.1.42). Catalysed by branched-chain amino acid aminotransferase: ilvE (ISX45_11555).
6. New starting compound: 2-Oxobutanoate <=> (S)-2-Aceto-2-hydroxybutanoate. Pyruvate + 2-Oxobutanoate <=> (S)-2-Aceto-2-hydroxybutanoate + CO2 (R08648, EC 2.2.1.6). Catalysed by acetolactate synthase I/II/III large subunit: ilvB; acetolactate synthase I/III small subunit: ilvN.
7. (S)-2-Aceto-2-hydroxybutanoate <=> (R)-3-Hydroxy-3-methyl-2-oxopentanoate (R05069, EC 1.1.1.86). Catalysed by ketol-acid reductoisomerase: ilvC.
8. (R)-3-Hydroxy-3-methyl-2-oxopentanoate => (R)-2,3-Dihydroxy-3-methylpentanoate. (R)-2,3-Dihydroxy-3-methylpentanoate + NADP+ <=> (R)-3-Hydroxy-3-methyl-2-oxopentanoate + NADPH + H+ (R05068, EC 1.1.1.86). Catalysed by ketol-acid reductoisomerase: ilvC.
9. (R)-2,3-Dihydroxy-3-methylpentanoate <=> (S)-3-Methyl-2-oxopentanoic acid. (R)-2,3-Dihydroxy-3-methylpentanoate <=> (S)-3-Methyl-2-oxopentanoic acid + H2O (R05070, EC 4.2.1.9). Catalysed by dihydroxy-acid dehydratase: ilvD.
10. (S)-3-Methyl-2-oxopentanoic acid <=> L-Isoleucine. L-Isoleucine + 2-Oxoglutarate <=> (S)-3-Methyl-2-oxopentanoic acid + L-Glutamate (R02199, EC 2.6.1.42). Catalysed by branched-chain amino acid aminotransferase: ilvE.

De novo purine biosynthesis, PRPP + glutamine => IMP (module M00048, complete in this genome):
1. 5-Phospho-alpha-D-ribose 1-diphosphate + L-Glutamine <=> 5-Phosphoribosylamine. 5-Phosphoribosylamine + Diphosphate + L-Glutamate <=> L-Glutamine + 5-Phospho-alpha-D-ribose 1-diphosphate + H2O (R01072, EC 2.4.2.14). Catalysed by amidophosphoribosyltransferase: ISX45_17380.
2. 5-Phosphoribosylamine <=> 5'-Phosphoribosylglycinamide. ATP + 5-Phosphoribosylamine + Glycine <=> ADP + Orthophosphate + 5'-Phosphoribosylglycinamide (R04144, EC 6.3.4.13). Catalysed by phosphoribosylamine---glycine ligase: purD (ISX45_17400).
3. 5'-Phosphoribosylglycinamide <=> 5'-Phosphoribosyl-N-formylglycinamide. 10-Formyltetrahydrofolate + 5'-Phosphoribosylglycinamide <=> Tetrahydrofolate + 5'-Phosphoribosyl-N-formylglycinamide (R04325, EC 2.1.2.2). Catalysed by phosphoribosylglycinamide formyltransferase 1: purN (ISX45_17390).
4. 5'-Phosphoribosyl-N-formylglycinamide <=> 2-(Formamido)-N1-(5'-phosphoribosyl)acetamidine. ATP + 5'-Phosphoribosyl-N-formylglycinamide + L-Glutamine + H2O <=> ADP + Orthophosphate + 2-(Formamido)-N1-(5'-phosphoribosyl)acetamidine + L-Glutamate (R04463, EC 6.3.5.3). Catalysed by phosphoribosylformylglycinamidine synthase subunit PurS: purS (ISX45_17365); phosphoribosylformylglycinamidine synthase subunit PurQ / glutaminase: purQ (ISX45_17370); phosphoribosylformylglycinamidine synthase subunit PurL: purL (ISX45_17375).
5. 2-(Formamido)-N1-(5'-phosphoribosyl)acetamidine <=> Aminoimidazole ribotide. ATP + 2-(Formamido)-N1-(5'-phosphoribosyl)acetamidine <=> ADP + Orthophosphate + Aminoimidazole ribotide (R04208, EC 6.3.3.1). Catalysed by phosphoribosylformylglycinamidine cyclo-ligase: ISX45_17385.
6. Aminoimidazole ribotide <=> 5-Carboxyamino-1-(5-phospho-D-ribosyl)imidazole. ATP + Aminoimidazole ribotide + HCO3- <=> ADP + Orthophosphate + 5-Carboxyamino-1-(5-phospho-D-ribosyl)imidazole (R07404, EC 6.3.4.18). Catalysed by 5-(carboxyamino)imidazole ribonucleotide synthase: purK (ISX45_17350).
7. 5-Carboxyamino-1-(5-phospho-D-ribosyl)imidazole <=> 1-(5-Phospho-D-ribosyl)-5-amino-4-imidazolecarboxylate (R07405, EC 5.4.99.18). Catalysed by 5-(carboxyamino)imidazole ribonucleotide mutase: purE (ISX45_17345).
8. 1-(5-Phospho-D-ribosyl)-5-amino-4-imidazolecarboxylate <=> 1-(5'-Phosphoribosyl)-5-amino-4-(N-succinocarboxamide)-imidazole. ATP + 1-(5-Phospho-D-ribosyl)-5-amino-4-imidazolecarboxylate + L-Aspartate <=> ADP + Orthophosphate + 1-(5'-Phosphoribosyl)-5-amino-4-(N-succinocarboxamide)-imidazole (R04591, EC 6.3.2.6). Catalysed by phosphoribosylaminoimidazole-succinocarboxamide synthase: ISX45_17360.
9. 1-(5'-Phosphoribosyl)-5-amino-4-(N-succinocarboxamide)-imidazole <=> 1-(5'-Phosphoribosyl)-5-amino-4-imidazolecarboxamide. 1-(5'-Phosphoribosyl)-5-amino-4-(N-succinocarboxamide)-imidazole <=> Fumarate + 1-(5'-Phosphoribosyl)-5-amino-4-imidazolecarboxamide (R04559, EC 4.3.2.2). Catalysed by adenylosuccinate lyase: purB (ISX45_17355).
10. 1-(5'-Phosphoribosyl)-5-amino-4-imidazolecarboxamide <=> 1-(5'-Phosphoribosyl)-5-formamido-4-imidazolecarboxamide. 10-Formyltetrahydrofolate + 1-(5'-Phosphoribosyl)-5-amino-4-imidazolecarboxamide <=> Tetrahydrofolate + 1-(5'-Phosphoribosyl)-5-formamido-4-imidazolecarboxamide (R04560, EC 2.1.2.3). Catalysed by phosphoribosylaminoimidazolecarboxamide formyltransferase / IMP cyclohydrolase: purH (ISX45_17395).
